Cardiolipin Biosynthesis CL(13:0/i-14:0/19:0/24:0) (SMP0197490)

Organism: Homo sapiens
Category: Metabolite Pathway / Metabolic

Description
Cardiolipin (CL) is an important component of the inner mitochondrial membrane where it constitutes about 20% of the total lipid composition. It is essential for the optimal function of numerous enzymes that are involved in mitochondrial energy metabolism (Wikipedia). Cardiolipin biosynthesis occurs mainly in the mitochondria, but there also exists an alternative synthesis route for CDP-diacylglycerol that takes place in the endoplasmic reticulum. This second route may supplement this pathway. All membrane-localized enzymes are coloured dark green in the image. First, dihydroxyacetone phosphate (or glycerone phosphate) from glycolysis is used by the cytosolic enzyme glycerol-3-phosphate dehydrogenase [NAD(+)] to synthesize sn-glycerol 3-phosphate. Second, the mitochondrial outer membrane enzyme glycerol-3-phosphate acyltransferase esterifies an acyl-group to the sn-1 position of sn-glycerol 3-phosphate to form 1-acyl-sn-glycerol 3-phosphate (lysophosphatidic acid or LPA). Third, the enzyme 1-acyl-sn-glycerol-3-phosphate acyltransferase converts LPA into phosphatidic acid (PA or 1,2-diacyl-sn-glycerol 3-phosphate) by esterifying an acyl-group to the sn-2 position of the glycerol backbone. PA is then transferred to the inner mitochondrial membrane to continue cardiolipin synthesis. Fourth, magnesium-dependent phosphatidate cytidylyltransferase catalyzes the conversion of PA into CDP-diacylglycerol. Fifth, CDP-diacylglycerol--glycerol-3-phosphate 3-phosphatidyltransferase synthesizes phosphatidylglycerophosphate (PGP). Sixth, phosphatidylglycerophosphatase and protein-tyrosine phosphatase dephosphorylates PGP to form phosphatidylglycerol (PG). Last, cardiolipin synthase catalyzes the synthesis of cardiolipin by transferring a phosphatidyl group from a second CDP-diacylglycerol to PG. It requires a divalent metal cation cofactor.

References
PMID 16678169, PMID 21173190, PMID 22409430, PMID 16460752, PMID 24549054, PMID 7772607, PMID 14702039, PMID 17974005